One subsystem of target_model_Cluster32_terpene_nrps (kaist-sbml/gem), a genome-scale metabolic model of an organism or community that the file does not name: 5 reactions and 6 genes.

reaction | equation | compartment | EC | gene rule | PMID
Glutamate Decarboxylase | L-Glutamate + H+ -> CO2 + 4-Aminobutanoate | cytoplasm | 4.1.1.15 | SVEN_RS16160 | -
glutamate dehydrogenase (NAD, irreversible) | L-Glutamate + NAD+ + H2O -> H+ + NADH + 2-Oxoglutarate + Ammonium | cytoplasm | 1.4.1.2, 1.4.1.3, 1.4.1.4 | SVEN_RS13530 | -
glutamate synthase (NADH2) | 2-Oxoglutarate + L-Glutamine + NADH + H+ -> 2 L-Glutamate + NAD+ | cytoplasm | 1.4.1.14 | SVEN_RS08235 | -
glutamine synthetase | L-Glutamate + ATP + Ammonium -> ADP + L-Glutamine + Phosphate + H+ | cytoplasm | 6.3.1.2 | SVEN_RS09470 or SVEN_RS09155 | -
glutaminase | H2O + L-Glutamine -> L-Glutamate + Ammonium | cytoplasm | 1.4.1.13, 1.4.7.1, 3.5.1.2 | SVEN_RS00965 | -

Genes: SVEN_RS16160, SVEN_RS13530, SVEN_RS00965, SVEN_RS09470, SVEN_RS09155, SVEN_RS08235

Subsystem: Glutamate Metabolism